Pathway: Ribosome biogenesis in eukaryotes - Methanosarcina sp. 795
KEGG pathway metw03008
Organism: Methanosarcina sp. 795 (Prokaryotes > Archaea > Methanobacteriota > Methanosarcina)
The steps and any description are KEGG's general ones. This genome's genes are matched to them by orthology.
Only part of this genome's gene assignments is listed here.
Class: Genetic Information Processing > Translation

Ribosomes are the cellular factories responsible for making proteins. In eukaryotes, ribosome biogenesis involves the production and correct assembly of four rRNAs and about 80 ribosomal proteins. It requires hundreds of factors not present in the mature particle. In the absence of these proteins, ribosome biogenesis is stalled and cell growth is terminated even under optimal growth conditions. The primary pre-rRNA transcript is assembled into the 90S pre-ribosome, which contains both 40S and 60S assembly factors. Within this complex, the pre-rRNA is cleaved. pre-60S ribosomes are subjected to several sequential processing steps in the nucleoplasm involving numerous assembly intermediates before it is exported to the cytoplasm and matured into the 60S ribosomal subunit. The pre-40S ribosome is matured to the small ribosomal subunit in the cytoplasm by cleavage.

Genes
  AAY43_07955: ribonuclease P [K03538; EC 3.1.26.5]
  AAY43_10610: serine/threonine protein kinase [K07179; EC 2.7.11.1]
